Porphyrin and chlorophyll metabolism in an organism or community that the file does not name
Subsystem of bc1011 (lanl/metconsin), a genome-scale metabolic model of an organism or community that the file does not name. It holds 13 reactions and 1 gene.
The model file names no subsystems; reactions are grouped by the subsystem or pathway that their identifiers have in BiGG, VMH, KEGG or MetaCyc, so a group may be only a fragment of its pathway.

- 4 H2O + 4 ATP + 4 L-Glutamine + Adenosyl cobyrinate diamide => 4 ADP + 4 Phosphate + 4 L-Glutamate + 4 H+ + Adenosylcobyric acid in the cytosol. adenosylcobyric acid synthase (glutamine-hydrolysing) (EC 6.3.5.10), encoded by KMGCBKHC_02350.
- Cobinamide + H+ + ATP => Triphosphate + Adenosyl cobinamide in the cytosol. ATP:cobinamide Cobeta-adenosyltransferase (EC 2.5.1.17), no gene assigned.
- Adenosyl cobinamide + ATP => H+ + ADP + Adenosyl cobinamide phosphate in the cytosol. Adenosyl cobinamide kinase (EC 2.7.1.156), no gene assigned.
- Adenosyl cobinamide phosphate + GTP => Adenosylcobinamide-GDP + PPi + H+ in the cytosol. Adenosyl cobinamide phosphate guanyltransferase (EC 2.7.7.62), no gene assigned.
- Adenosylcobinamide-GDP + alpha-Ribazole => GMP + H+ + Calomide in the cytosol. Adenosylcobalamin 5'-phosphate synthase (EC 2.7.8.26), no gene assigned.
- 2 5-Aminolevulinate => Porphobilinogen + 2 H2O + H+ in the cytosol. 5-aminolevulinate hydro-lyase (adding 5-aminolevulinate and cyclizing; porphobilinogen-forming) (EC 4.2.1.24), no gene assigned.
- H2O + 4 Porphobilinogen => 4 NH3 + Hydroxymethylbilane in the cytosol. porphobilinogen:(4-[2-carboxyethyl]-3-[carboxymethyl]pyrrol-2-yl)methyltransferase (hydrolysing) (EC 2.5.1.61, 4.3.1.8), no gene assigned.
- Hydroxymethylbilane => UroporphyrinogenIII + H2O in the cytosol. Hydroxymethylbilane hydro-lyase(cyclizing) (EC 4.2.1.75), no gene assigned.
- UroporphyrinogenIII + 2 S-Adenosyl-L-methionine => 2 S-Adenosyl-homocysteine + Precorrin 2 + H+ in the cytosol. S-Adenosyl-L-methionine:uroporphyrin-III C-methyltransferase (EC 2.1.1.107), no gene assigned.
- Precorrin 2 + NADP => 2 H+ + NADPH + Sirohydrochlorin in the cytosol. sirohydrochlorin dehydrogenase, no gene assigned.
- Fe2+ + Sirohydrochlorin => 2 H+ + Siroheme in the cytosol. S-Adenosyl-L-methionine:uroporphyrin-III C-methyltransferase (EC 4.99.1.4), no gene assigned.
- Dimethylbenzimidazole + Nicotinate ribonucleotide => alpha-Ribazole 5'-phosphate + H+ + Niacin in the cytosol. Nicotinate-nucleotide:dimethylbenzimidazole phospho-D-ribosyltransferase (EC 2.4.2.21), no gene assigned.
- H2O + alpha-Ribazole 5'-phosphate => alpha-Ribazole + Phosphate in the cytosol. alpha-ribazole 5-phosphate phosphatase (EC 3.1.3.73), no gene assigned.